Gut microbiome atlas model msp_0244: Cysteine and methionine metabolism
Organism: [Ruminococcus] sp. CAG:60 / Blautia sp. 2789STDY5608836 (metagenomic species pangenome msp_0244)
28 reactions.
The model file names no subsystems; reactions are grouped by the subsystem or pathway that their identifiers have in BiGG, VMH, KEGG or MetaCyc, so a group may be only a fragment of its pathway.

reaction | equation | compartment | EC | gene rule | PMID
serine O-acetyltransferase | Acetyl-CoA + L-Serine → CoA + O-Acetyl-L-serine | cytosol | 2.3.1.30 | - | -
O3-Acetyl-L-serine acetate-lyase (adding hydrogen sulfide) | H2S + O-Acetyl-L-serine → Acetate + H+ + L-Cysteine | cytosol | 2.5.1.47, 2.5.1.65, 4.2.99.8 | - | -
O-Acetyl-L-homoserine succinate-lyase (adding cysteine) | L-Cysteine + O-Acetyl-L-homoserine ⇌ Acetate + Cystathionine | cytosol | 2.5.1.49, 4.2.99.9 | - | -
L-Cysteine L-homocysteine-lyase (deaminating) | H2O + L-Cysteine → NH3 + Pyruvate + H2S | cytosol | 4.1.99.1, 4.4.1.1, 4.4.1.8 | - | -
L-Cystine Lysteine-lyase (deaminating) | H2O + L-Cystine ⇌ NH3 + Pyruvate + Thiocysteine | cytosol | 4.4.1.1, 4.4.1.8 | - | -
O-Acetyl-L-homoserine acetate-lyase (adding methanethiol) | H2S + O-Acetyl-L-homoserine → Acetate + H+ + Homocysteine | cytosol | 2.5.1.49, 4.2.99.8, 4.2.99.10 | - | -
S-Adenosyl-L-homocysteine hydrolase | Adenosine + Homocysteine → H2O + S-Adenosyl-homocysteine | cytosol | 3.3.1.1 | - | -
S-Adenosyl-L-homocysteine homocysteinylribohydrolase | H2O + S-Adenosyl-homocysteine ⇌ Adenine + S-Ribosylhomocysteine | cytosol | 3.2.2.9 | - | -
Methylthioadenosine methylthioribohydrolase | H2O + 5-Methylthioadenosine ⇌ Adenine + 5-Methylthio-D-ribose | cytosol | 3.2.2.16, 3.2.2.9 | - | -
5-Methyltetrahydrofolate:L-homocysteine S-methyltransferase | 5-Methyltetrahydrofolate + Homocysteine → L-Methionine + Tetrahydrofolate | cytosol | 2.1.1.13, 2.1.1.14 | - | -
ATP:L-methione S-adenosyltransferase | H2O + ATP + L-Methionine ⇌ Phosphate + PPi + S-Adenosyl-L-methionine | cytosol | 2.5.1.6 | - | -
S-Adenosyl-L-methionine:DNA (cytosine-5-)-methyltransferase | S-Adenosyl-L-methionine + DNA cytosine → S-Adenosyl-homocysteine + H+ + DNA 5-methylcytosine | cytosol | 2.1.1.37 | - | -
L-Methionine methanethiol-lyase (deaminating) | H2O + L-Methionine ⇌ NH3 + 2-Oxobutyrate + MTTL | cytosol | 4.4.1.11 | - | -
5-Methyltetrahydropteroyltri-L-glutamate:L-homocysteine | 5-Methyltetrahydropteroyltri-L-glutamate + Homocysteine → L-Methionine + Tetrahydropteroyltri-L-glutamate | cytosol | 2.1.1.14 | - | -
O-Succinyl-L-homoserine succinate-lyase (adding cysteine) | H2S + O-Succinyl-L-homoserine → Succinate + H+ + Homocysteine | cytosol | 2.5.1.48, 4.2.99.9, 2.5.1.- | - | -
L-Cysteine:2-oxoglutarate aminotransferase | 2-Oxoglutarate + L-Cysteine ⇌ L-Glutamate + Mercaptopyruvate | cytosol | 2.6.1.3, 2.6.1.1 | - | -
L-Cysteate:2-oxoglutarate aminotransferase | 2-Oxoglutarate + L-Cysteate ⇌ L-Glutamate + 3-Sulfopyruvate | cytosol | 2.6.1.1 | - | -
3-Sulfino-L-alanine:2-oxoglutarate aminotransferase | L-Glutamate + 3-Sulfinopyruvate → 2-Oxoglutarate + 3-Sulfinoalanine | cytosol | 2.6.1.1 | - | -
(R)-2-Hydroxyacid:NAD+ oxidoreductase | NADH + H+ + 3-Sulfopyruvate → NAD + (S)-3-Sulfolactate | cytosol | 1.1.1.272 | - | -
3-Mercaptolactate:NAD+ oxidoreductase | NADH + H+ + Mercaptopyruvate → NAD + 3-Mercaptolactate | cytosol | 1.1.1.27 | - | -
L-Serine hydro-lyase (deaminating) | L-Serine ⇌ H2O + Dehydroalanine | cytosol | 4.3.1.17 | - | -
Acetyl-CoA:L-homoserine O-acetyltransferase | Acetyl-CoA + L-Homoserine → CoA + O-Acetyl-L-homoserine | cytosol | 2.3.1.31 | - | -
O-Acetyl-L-homoserine acetate-lyase (adding methanethiol) | H2S2O3 + O-Acetyl-L-homoserine + trdrd → Acetate + Sulfite + Homocysteine + trdox | cytosol | 2.5.1.49 | - | -
Succinyl-CoA:L-homoserine O-succinyltransferase | Succinyl-CoA + L-Homoserine → CoA + O-Succinyl-L-homoserine | cytosol | 2.3.1.46 | - | -
O-Succinyl-L-homoserine succinate-lyase (adding cysteine) | H2O + O-Succinyl-L-homoserine → NH3 + Succinate + H+ + 2-Oxobutyrate | cytosol | 2.5.1.48, 4.2.99.9 | - | -
S-Adenosylmethioninamine:putrescine 3-aminopropyltransferase | Putrescine + S-Adenosylmethioninamine → H+ + 5-Methylthioadenosine + Spermidine | cytosol | 2.5.1.16 | - | -
S-Adenosylmethioninamine:putrescine 3-aminopropyltransferase | Spermidine + S-Adenosylmethioninamine → H+ + 5-Methylthioadenosine + Spermine | cytosol | 2.5.1.16, 2.5.1.22 | - | -
L-methionine:oxidized-thioredoxin S-oxidoreductase | L-Methionine S-oxide + trdrd → H2O + L-Methionine + trdox | cytosol | 1.8.4.13, 1.8.4.14 | - | -